KBase model GCF_000020005.1: genome-scale metabolic model of Natranaerobius thermophilus JW/NM-WN-LF

The model has 926 reactions, 907 metabolites and 588 genes. Metabolites by compartment: cytosol 837, extracellular space 70.
The model file names no subsystems; reactions are grouped by the subsystem or pathway that their identifiers have in BiGG, VMH, KEGG or MetaCyc, so a group may be only a fragment of its pathway.

Subsystems (reactions, genes):
- Reactions with no subsystem: 212, 158
- Exchange and demand reactions: 72, 0
- Glycerophospholipid metabolism: 56, 13
- Transport: 50, 52
- Purine metabolism: 47, 31
- Pyrimidine metabolism: 33, 27
- Porphyrin and chlorophyll metabolism: 32, 17
- Fatty acid biosynthesis: 19, 11
- Glycine, serine and threonine metabolism: 18, 22
- Glycolysis / Gluconeogenesis: 15, 20
- Histidine metabolism: 15, 19
- Alanine, aspartate and glutamate metabolism: 14, 19
- Transport, Inner Membrane: 14, 27
- Terpenoid backbone biosynthesis: 13, 11
- Phenylalanine, tyrosine and tryptophan biosynthesis: 13, 11
- Ubiquinone and other terpenoid-quinone biosynthesis: 13, 4
- Fatty acid elongation: 12, 4
- Pantothenate and CoA biosynthesis: 12, 6
- Arginine and proline metabolism: 12, 13
- Amino sugar and nucleotide sugar metabolism: 11, 11
- Nicotinate and nicotinamide metabolism: 10, 10
- Pentose phosphate pathway: 10, 9
- Cysteine and methionine metabolism: 9, 13
- Riboflavin metabolism: 9, 5
- Valine, leucine and isoleucine degradation: 9, 9
- One carbon pool by folate: 8, 6
- Peptidoglycan biosynthesis: 7, 6
- Glyoxylate and dicarboxylate metabolism: 7, 13
- Thiamine metabolism: 7, 5
- Lysine biosynthesis: 7, 7
- Pyruvate metabolism: 7, 8
- Vitamin B6 metabolism: 6, 6
- Inorganic Ion Transport and Metabolism: 6, 8
- Lysine degradation: 6, 11
- Valine, leucine and isoleucine biosynthesis: 6, 6
- Oxidative Phosphorylation: 5, 5
- Cofactor and Prosthetic Group Biosynthesis: 5, 6
- Propanoate metabolism: 5, 5
- Tryptophan metabolism: 5, 4
- Folate biosynthesis: 5, 1
- Glutathione metabolism: 4, 6
- Methane metabolism: 4, 7
- Transport, extracellular: 4, 4
- Glycerolipid metabolism: 4, 7
- Fatty Acid Degradation: 4, 4
- beta-Alanine metabolism: 4, 4
- Phenylalanine metabolism: 3, 6
- D-Alanine metabolism: 3, 2
- Valine, leucine, and isoleucine metabolism: 3, 4
- Benzoate degradation: 2, 2
- Nitrogen metabolism: 2, 1
- Taurine and hypotaurine metabolism: 2, 2
- Transport, Vacuolar: 2, 2
- Streptomycin biosynthesis: 2, 2
- Carbon fixation in photosynthetic organisms: 2, 3
- Galactose metabolism: 2, 3
- Citrate cycle (TCA cycle): 2, 4
- Citric Acid Cycle: 2, 4
- Fructose and mannose metabolism: 2, 2
- D-Glutamine and D-glutamate metabolism: 2, 2
- adenosylcobalamin biosynthesis II (aerobic): 2, 1
- aerobic respiration I (cytochrome c): 2, 5
- Synthesis and degradation of ketone bodies: 2, 4
- Cell Envelope Biosynthesis: 2, 0
- superpathway of chorismate metabolism: 2, 0
- Fatty Acid Metabolism: 2, 0
- (aminomethyl)phosphonate degradation: 1, 1
- Cysteine Metabolism: 1, 3
- Purine and Pyrimidine Biosynthesis: 1, 2
- Starch and sucrose metabolism: 1, 1
- poly(ribitol phosphate) wall teichoic acid biosynthesis I (B. subtilis): 1, 1
- Cyanoamino acid metabolism: 1, 1
- Teichoic acid biosynthesis: 1, 2
- superpathway of phospholipid biosynthesis I (bacteria): 1, 3
- Peptidoglycan Metabolism: 1, 3
- Aminobenzoate degradation: 1, 1
- Pentose and glucuronate interconversions: 1, 2
- Naphthalene degradation: 1, 1
- Lipoic acid metabolism: 1, 1
- superoxide radicals degradation: 1, 2
- Oxidoreduction of electron transfer metabolites: 1, 1
- rubber biosynthesis: 1, 1
- ATP biosynthesis: 1, 6
- ophiobolin F biosynthesis: 1, 2
- enterobacterial common antigen biosynthesis: 1, 1
- Quinone Biosynthesis: 1, 2
- Selenocompound metabolism: 1, 1
- Central Metabolism: 1, 14
- Carbon fixation pathways in prokaryotes: 1, 4
- Channel-type facilitator: 1, 6
- Styrene degradation: 1, 1
- Biosynthesis of siderophore group nonribosomal peptides: 1, 1
- Nucleotide Metabolism: 1, 1
- superpathway of histidine, purine, and pyrimidine biosynthesis: 1, 2
- Transport, Outer Membrane Porin: 1, 1
- sedoheptulose bisphosphate bypass: 1, 1
- Butanoate metabolism: 1, 3
- Sulfur metabolism: 1, 0
- superpathway of branched chain amino acid biosynthesis: 1, 0
- Threonine and Lysine Metabolism: 1, 0
- L-lysine biosynthesis I: 1, 0
- Fatty acid synthesis: 1, 0
- L-proline biosynthesis II (from arginine): 1, 0

Biomass reaction GramPositiveBiomass auto biomass: 41.2914 ATP + 0.00793966 NAD + 0.00793966 NADP + 0.00793966 CoA + 0.00793966 FAD + 0.00793966 Pyridoxal phosphate + 0.00793966 S-Adenosyl-L-methionine + 0.261005 L-Glutamate + 0.00793966 Heme + 0.00793966 Mn2+ + 0.409331 Glycine + 0.00793966 Zn2+ + 0.267561 L-Alanine + 0.0424026 GTP + 0.323695 L-Lysine + 0.148326 L-Aspartate + 0.00793966 GSH + 0.00793966 Sulfate + 0.193398 L-Arginine + 0.0261242 CTP + 0.261005 L-Glutamine + 0.216753 L-Serine + 0.00793966 TPP + 0.00793966 Cu2+ + 0.113498 L-Methionine + 0.0282247 UTP + 0.00793966 Ca2+ + 0.0544956 L-Tryptophan + 0.176189 L-Phenylalanine + 41.257 H+ + 0.11104 L-Tyrosine + 0.056954 L-Cysteine + 0.00793966 Tetrahydrofolate + 0.00793966 Cl- + 0.34746 L-Leucine + 0.0171208 dATP + 0.00793966 Putrescine + 0.0819482 L-Histidine + 0.161028 L-Proline + 0.148326 L-Asparagine + 0.00793966 Co2+ + 0.307716 L-Valine + 0.186842 L-Threonine + 0.00793966 Calomide + 0.00793966 10-Formyltetrahydrofolate + 0.00793966 K+ + 0.00793966 Riboflavin + 0.00975642 dGTP + 0.00793966 Mg + 0.00793966 Spermidine + 0.270429 L-Isoleucine + 0.00793966 5-Methyltetrahydrofolate + 0.00975642 dCTP + 0.0171208 TTP + 0.00793966 Siroheme + 0.00180606 Bactoprenyl diphosphate + 0.00793966 Fe2+ + 0.00793966 fe3 + 0.00180606 tcam + 0.00793966 ACP + 0.00793966 2-Demethylmenaquinone 8 + 0.00793966 Menaquinone 8 + 0.00858713 phosphatidylethanolamine dioctadecanoyl + 0.00858713 Phosphatidylglycerol dioctadecanoyl + 0.00793966 Ubiquinone-8 + 0.00180606 Peptidoglycan polymer (n subunits) + 0.00180606 glycerol teichoic acid (n=45), linked, unsubstituted + 0.00180606 glycerol teichoic acid (n=45), linked, D-ala substituted + 0.00180606 glycerol teichoic acid (n=45), linked, glucose substituted + 0.00858713 Diisoheptadecanoylphosphatidylethanolamine + 0.00858713 Dianteisoheptadecanoylphosphatidylethanolamine + 0.00858713 Diisoheptadecanoylphosphatidylglycerol + 0.00858713 Dianteisoheptadecanoylphosphatidylglycerol + 0.00180606 Stearoyllipoteichoic acid (n=24), linked, unsubstituted + 0.00180606 Isoheptadecanoyllipoteichoic acid (n=24), linked, unsubstituted + 0.00180606 Anteisoheptadecanoyllipoteichoic acid (n=24), linked, unsubstituted + 0.00180606 Stearoyllipoteichoic acid (n=24), linked, glucose substituted + 0.00180606 Isoheptadecanoyllipoteichoic acid (n=24), linked, glucose substituted + 0.00180606 Anteisoheptadecanoyllipoteichoic acid (n=24), linked, glucose substituted + 0.00180606 Stearoyllipoteichoic acid (n=24), linked, N-acetyl-D-glucosamine + 0.00180606 Isoheptadecanoyllipoteichoic acid (n=24), linked, N-acetyl-D-glucosamine + 0.00180606 Anteisoheptadecanoyllipoteichoic acid (n=24), linked, N-acetyl-D-glucosamine + 0.00180606 Stearoyllipoteichoic acid (n=24), linked, D-alanine substituted + 0.00180606 Isoheptadecanoyllipoteichoic acid (n=24), linked, D-alanine substituted + 0.00180606 Anteisoheptadecanoyllipoteichoic acid (n=24), linked, D-alanine substituted + 0.00858713 Stearoylcardiolipin (B. subtilis) + 0.00858713 Isoheptadecanoylcardiolipin (B. subtilis) + 0.00858713 Anteisoheptadecanoylcardiolipin (B. subtilis) + Protein biosynthesis + DNA replication + RNA transcription => 45.354 H2O + 41.257 ADP + 41.2491 Phosphate + 0.184901 PPi + 0.00793966 Dimethylbenzimidazole + 0.00793966 Cobinamide + Biomass + 0.00793966 apo-ACP + 0.00722423 Peptidoglycan polymer (n-1 subunits)